AGORA2 Enterococcus faecium TX0082: Pyrimidine catabolism
Organism: Enterococcus faecium TX0082
13 reactions and 15 genes.

1. ATP:2-deoxy-5-hydroxymethylcytidine-5-diphosphate phosphotransferase
   2-Deoxy-5-hydroxymethylcytidine-5-diphosphate + ATP <=> 2-Deoxy-5-hydroxymethylcytidine-5-triphosphate + ADP  (cytosol)
   Genes: WP_002293327.1

2. dCMP deaminase irreversible
   dCMP + H2O + H+ => dUMP + Ammonium  (cytosol)
   Genes: HMPREF9522_RS13165

3. dCTP aminohydrolase (dUMP-forming)
   dCTP + 2 H2O => dUMP + Ammonium + Diphosphate  (cytosol)
   Genes: HMPREF9522_RS05745 or E6A31_RS00255

4. Deoxycytidine Deaminase, EC 3.5.4.5
   Deoxycytidine + H2O + H+ => Deoxyuridine + Ammonium  (cytosol)
   Genes: (HMPREF9522_RS05745 or E6A31_RS00255) or HMPREF9522_RS15365

5. NAD dependent dihydoorotic acid dehydrogenase
   (S)-dihydroorotate + NAD+ => H+ + NADH + Orotate  (cytosol)
   Genes: 749520.3.813_10.peg or 749520.3.814_11.peg

6. Dihydropyrimidinase (5, 6-Dihydrouracil), EC 3.5.2.2
   5,6-dihydrouracil + H2O => N-carbamoyl-beta-alaninate + H+  (cytosol)
   Genes: HMPREF9522_RS14830

7. DUTP Diphosphatase, EC 3.6.1.-, 3.6.1.23, 3.6.1.9
   dUTP + H2O => dUMP + H+ + Diphosphate  (cytosol)
   Genes: HMPREF9522_RS12050 or (E6A31_RS05850 or HMPREF9522_RS13200)

8. 5, 6-Dihydrouracil:NAD+ Oxidoreductase, EC 1.3.1.1
   5,6-dihydrouracil + NAD+ => H+ + NADH + uracil  (cytosol)
   Genes: E6A31_RS07455 or HMPREF9522_RS09985

9. Pyrimidine-Nucleoside Phosphorylase (Uracil), EC 2.4.2.2, 2.4.2.3
   phosphate + Uridine <=> alpha-D-Ribose 1-phosphate + uracil  (cytosol)
   Genes: HMPREF9522_RS05735 or E6A31_RS00245

10. pyrimidine nucleoside phosphorylase cytosine, EC 2.4.2.2
   cytosine + alpha-D-Ribose 1-phosphate <=> Cytidine + phosphate  (cytosol)
   Genes: E6A31_RS00245 or HMPREF9522_RS05735

11. Cytidine Deaminase, EC 3.5.4.5
   Cytidine + H2O + H+ => Ammonium + Uridine  (cytosol)
   Genes: (E6A31_RS00255 or HMPREF9522_RS05745) or HMPREF9522_RS15365

12. 5, 6-Dihydrothymine:NAD+ Oxidoreductase, EC 1.3.1.1
   H+ + NADH + Thymine => 5,6-dihydrothymine + NAD+  (cytosol)
   Genes: HMPREF9522_RS09985 or E6A31_RS07455

13. Dihydropyrimidinase (Dihydrothymine), EC 3.5.2.2
   5,6-dihydrothymine + H2O => 3-Ureidoisobutyrate + H+  (cytosol)
   Genes: HMPREF9522_RS14830

Genes: WP_002293327.1, E6A31_RS00255, HMPREF9522_RS05745, HMPREF9522_RS15365, HMPREF9522_RS13165, 749520.3.813_10.peg, 749520.3.814_11.peg, HMPREF9522_RS14830, HMPREF9522_RS12050, E6A31_RS05850, HMPREF9522_RS13200, E6A31_RS00245, HMPREF9522_RS05735, E6A31_RS07455, HMPREF9522_RS09985